Pathway: Metabolic pathways - Tetraodon nigroviridis (spotted green pufferfish) (part 1 of 13)
KEGG pathway tng01100
Organism: Tetraodon nigroviridis (spotted green pufferfish) (Eukaryotes > Animals > Fishes > other Teleostei)
Projected from a reference pathway through KEGG orthologs, so not all of it need apply to this organism.
Only part of this genome's gene assignments is listed here.
Class: Pathway map

[Fatty acid biosynthesis, elongation (module M00083, complete in this genome)]
Step 1: Acetyl-[acyl-carrier protein] + Malonyl-[acyl-carrier protein] <=> Acetoacetyl-[acp]. Acetyl-[acyl-carrier protein] + Malonyl-[acyl-carrier protein] <=> Acetoacetyl-[acp] + CO2 + Acyl-carrier protein (R04355, EC 2.3.1.179, 2.3.1.85). Catalysed by fatty acid synthase, animal type: GSTEN00010858G001; 3-oxoacyl-[acyl-carrier-protein] synthase II: GSTEN00033705G001.
Step 2: Acetoacetyl-[acp] <=> (3R)-3-Hydroxybutanoyl-[acyl-carrier protein]. (3R)-3-Hydroxybutanoyl-[acyl-carrier protein] + NADP+ <=> Acetoacetyl-[acp] + NADPH + H+ (R04533, EC 2.3.1.85). Catalysed by fatty acid synthase, animal type: GSTEN00010858G001.
Step 3: (3R)-3-Hydroxybutanoyl-[acyl-carrier protein] <=> But-2-enoyl-[acyl-carrier protein]. (3R)-3-Hydroxybutanoyl-[acyl-carrier protein] <=> But-2-enoyl-[acyl-carrier protein] + H2O (R04428, EC 2.3.1.85, 4.2.1.-). Catalysed by fatty acid synthase, animal type: GSTEN00010858G001; 3-hydroxyacyl-thioester dehydratase, animal type: GSTEN00002197G001, GSTEN00003016G001.
Step 4: But-2-enoyl-[acyl-carrier protein] <=> Butyryl-[acp]. Butyryl-[acp] + NADP+ <=> But-2-enoyl-[acyl-carrier protein] + NADPH + H+ (R04430, EC 2.3.1.85, 1.3.1.-). Catalysed by fatty acid synthase, animal type: GSTEN00010858G001; mitochondrial enoyl-[acyl-carrier protein] reductase / trans-2-enoyl-CoA reductase: GSTEN00009565G001.
Step 5: Butyryl-[acp] + Malonyl-[acyl-carrier protein] <=> 3-Oxohexanoyl-[acp]. Butyryl-[acp] + Malonyl-[acyl-carrier protein] <=> 3-Oxohexanoyl-[acp] + CO2 + Acyl-carrier protein (R04952, EC 2.3.1.179, 2.3.1.85). Catalysed by fatty acid synthase, animal type: GSTEN00010858G001; 3-oxoacyl-[acyl-carrier-protein] synthase II: GSTEN00033705G001.
Step 6: 3-Oxohexanoyl-[acp] <=> (3R)-3-Hydroxyhexanoyl-[acyl-carrier protein]. (3R)-3-Hydroxyhexanoyl-[acyl-carrier protein] + NADP+ <=> 3-Oxohexanoyl-[acp] + NADPH + H+ (R04953, EC 2.3.1.85). Catalysed by fatty acid synthase, animal type: GSTEN00010858G001.
Step 7: (3R)-3-Hydroxyhexanoyl-[acyl-carrier protein] <=> trans-Hex-2-enoyl-[acp]. (3R)-3-Hydroxyhexanoyl-[acyl-carrier protein] <=> trans-Hex-2-enoyl-[acp] + H2O (R04954, EC 2.3.1.85, 4.2.1.-). Catalysed by fatty acid synthase, animal type: GSTEN00010858G001; 3-hydroxyacyl-thioester dehydratase, animal type: GSTEN00002197G001, GSTEN00003016G001.
Step 8: trans-Hex-2-enoyl-[acp] <=> Hexanoyl-[acp]. Hexanoyl-[acp] + NADP+ <=> trans-Hex-2-enoyl-[acp] + NADPH + H+ (R04956, EC 2.3.1.85, 1.3.1.-). Catalysed by fatty acid synthase, animal type: GSTEN00010858G001; mitochondrial enoyl-[acyl-carrier protein] reductase / trans-2-enoyl-CoA reductase: GSTEN00009565G001.
Step 9: Hexanoyl-[acp] + Malonyl-[acyl-carrier protein] <=> 3-Oxooctanoyl-[acp]. Hexanoyl-[acp] + Malonyl-[acyl-carrier protein] <=> 3-Oxooctanoyl-[acp] + CO2 + Acyl-carrier protein (R04957, EC 2.3.1.179, 2.3.1.85). Catalysed by fatty acid synthase, animal type: GSTEN00010858G001; 3-oxoacyl-[acyl-carrier-protein] synthase II: GSTEN00033705G001.
Step 10: 3-Oxooctanoyl-[acp] <=> (3R)-3-Hydroxyoctanoyl-[acyl-carrier protein]. (3R)-3-Hydroxyoctanoyl-[acyl-carrier protein] + NADP+ <=> 3-Oxooctanoyl-[acp] + NADPH + H+ (R04536, EC 2.3.1.85). Catalysed by fatty acid synthase, animal type: GSTEN00010858G001.
Step 11: (3R)-3-Hydroxyoctanoyl-[acyl-carrier protein] <=> trans-Oct-2-enoyl-[acp]. (3R)-3-Hydroxyoctanoyl-[acyl-carrier protein] <=> trans-Oct-2-enoyl-[acp] + H2O (R04537, EC 2.3.1.85, 4.2.1.-). Catalysed by fatty acid synthase, animal type: GSTEN00010858G001; 3-hydroxyacyl-thioester dehydratase, animal type: GSTEN00002197G001, GSTEN00003016G001.
Step 12: trans-Oct-2-enoyl-[acp] <=> Octanoyl-[acp]. Octanoyl-[acp] + NADP+ <=> trans-Oct-2-enoyl-[acp] + NADPH + H+ (R04959, EC 2.3.1.85, 1.3.1.-). Catalysed by fatty acid synthase, animal type: GSTEN00010858G001; mitochondrial enoyl-[acyl-carrier protein] reductase / trans-2-enoyl-CoA reductase: GSTEN00009565G001.
Step 13: Octanoyl-[acp] + Malonyl-[acyl-carrier protein] <=> 3-Oxodecanoyl-[acp]. Octanoyl-[acp] + Malonyl-[acyl-carrier protein] <=> 3-Oxodecanoyl-[acp] + CO2 + Acyl-carrier protein (R04960, EC 2.3.1.179, 2.3.1.85). Catalysed by fatty acid synthase, animal type: GSTEN00010858G001; 3-oxoacyl-[acyl-carrier-protein] synthase II: GSTEN00033705G001.
Step 14: 3-Oxodecanoyl-[acp] <=> (3R)-3-Hydroxydecanoyl-[acyl-carrier protein]. (3R)-3-Hydroxydecanoyl-[acyl-carrier protein] + NADP+ <=> 3-Oxodecanoyl-[acp] + NADPH (R04534, EC 2.3.1.85). Catalysed by fatty acid synthase, animal type: GSTEN00010858G001.
Step 15: (3R)-3-Hydroxydecanoyl-[acyl-carrier protein] <=> trans-Dec-2-enoyl-[acp]. (3R)-3-Hydroxydecanoyl-[acyl-carrier protein] <=> trans-Dec-2-enoyl-[acp] + H2O (R04535, EC 2.3.1.85, 4.2.1.-). Catalysed by fatty acid synthase, animal type: GSTEN00010858G001; 3-hydroxyacyl-thioester dehydratase, animal type: GSTEN00002197G001, GSTEN00003016G001.
Step 16: trans-Dec-2-enoyl-[acp] <=> Decanoyl-[acp]. Decanoyl-[acp] + NADP+ <=> trans-Dec-2-enoyl-[acp] + NADPH + H+ (R04962, EC 2.3.1.85, 1.3.1.-). Catalysed by fatty acid synthase, animal type: GSTEN00010858G001; mitochondrial enoyl-[acyl-carrier protein] reductase / trans-2-enoyl-CoA reductase: GSTEN00009565G001.
Step 17: Decanoyl-[acp] + Malonyl-[acyl-carrier protein] <=> 3-Oxododecanoyl-[acp]. Decanoyl-[acp] + Malonyl-[acyl-carrier protein] <=> 3-Oxododecanoyl-[acp] + CO2 + Acyl-carrier protein (R04963, EC 2.3.1.179, 2.3.1.85). Catalysed by fatty acid synthase, animal type: GSTEN00010858G001; 3-oxoacyl-[acyl-carrier-protein] synthase II: GSTEN00033705G001.
Step 18: 3-Oxododecanoyl-[acp] <=> (3R)-3-Hydroxydodecanoyl-[acyl-carrier protein]. (3R)-3-Hydroxydodecanoyl-[acyl-carrier protein] + NADP+ <=> 3-Oxododecanoyl-[acp] + NADPH + H+ (R04964, EC 2.3.1.85). Catalysed by fatty acid synthase, animal type: GSTEN00010858G001.
Step 19: (3R)-3-Hydroxydodecanoyl-[acyl-carrier protein] <=> trans-Dodec-2-enoyl-[acp]. (3R)-3-Hydroxydodecanoyl-[acyl-carrier protein] <=> trans-Dodec-2-enoyl-[acp] + H2O (R04965, EC 2.3.1.85, 4.2.1.-). Catalysed by fatty acid synthase, animal type: GSTEN00010858G001; 3-hydroxyacyl-thioester dehydratase, animal type: GSTEN00002197G001, GSTEN00003016G001.
Step 20: trans-Dodec-2-enoyl-[acp] <=> Dodecanoyl-[acyl-carrier protein]. Dodecanoyl-[acyl-carrier protein] + NADP+ <=> trans-Dodec-2-enoyl-[acp] + NADPH + H+ (R04725, EC 2.3.1.85, 1.3.1.-). Catalysed by fatty acid synthase, animal type: GSTEN00010858G001; mitochondrial enoyl-[acyl-carrier protein] reductase / trans-2-enoyl-CoA reductase: GSTEN00009565G001.
Step 21: Dodecanoyl-[acyl-carrier protein] + Malonyl-[acyl-carrier protein] <=> 3-Oxotetradecanoyl-[acp]. Dodecanoyl-[acyl-carrier protein] + Malonyl-[acyl-carrier protein] <=> 3-Oxotetradecanoyl-[acp] + CO2 + Acyl-carrier protein (R04726, EC 2.3.1.179, 2.3.1.85). Catalysed by fatty acid synthase, animal type: GSTEN00010858G001; 3-oxoacyl-[acyl-carrier-protein] synthase II: GSTEN00033705G001.
Step 22: 3-Oxotetradecanoyl-[acp] <=> (3R)-3-Hydroxytetradecanoyl-[acyl-carrier protein]. (3R)-3-Hydroxytetradecanoyl-[acyl-carrier protein] + NADP+ <=> 3-Oxotetradecanoyl-[acp] + NADPH + H+ (R04566, EC 2.3.1.85). Catalysed by fatty acid synthase, animal type: GSTEN00010858G001.
Step 23: (3R)-3-Hydroxytetradecanoyl-[acyl-carrier protein] <=> trans-Tetradec-2-enoyl-[acp]. (3R)-3-Hydroxytetradecanoyl-[acyl-carrier protein] <=> trans-Tetradec-2-enoyl-[acp] + H2O (R04568, EC 2.3.1.85, 4.2.1.-). Catalysed by fatty acid synthase, animal type: GSTEN00010858G001; 3-hydroxyacyl-thioester dehydratase, animal type: GSTEN00002197G001, GSTEN00003016G001.
Step 24: trans-Tetradec-2-enoyl-[acp] <=> Tetradecanoyl-[acp]. Tetradecanoyl-[acp] + NADP+ <=> trans-Tetradec-2-enoyl-[acp] + NADPH + H+ (R04967, EC 2.3.1.85, 1.3.1.-). Catalysed by fatty acid synthase, animal type: GSTEN00010858G001; mitochondrial enoyl-[acyl-carrier protein] reductase / trans-2-enoyl-CoA reductase: GSTEN00009565G001.
Step 25: Tetradecanoyl-[acp] + Malonyl-[acyl-carrier protein] <=> 3-Oxohexadecanoyl-[acp]. Tetradecanoyl-[acp] + Malonyl-[acyl-carrier protein] <=> 3-Oxohexadecanoyl-[acp] + CO2 + Acyl-carrier protein (R04968, EC 2.3.1.179, 2.3.1.85). Catalysed by fatty acid synthase, animal type: GSTEN00010858G001; 3-oxoacyl-[acyl-carrier-protein] synthase II: GSTEN00033705G001.
Step 26: 3-Oxohexadecanoyl-[acp] <=> (3R)-3-Hydroxypalmitoyl-[acyl-carrier protein]. (3R)-3-Hydroxypalmitoyl-[acyl-carrier protein] + NADP+ <=> 3-Oxohexadecanoyl-[acp] + NADPH + H+ (R04543, EC 2.3.1.85). Catalysed by fatty acid synthase, animal type: GSTEN00010858G001.
Step 27: (3R)-3-Hydroxypalmitoyl-[acyl-carrier protein] <=> trans-Hexadec-2-enoyl-[acp]. (3R)-3-Hydroxypalmitoyl-[acyl-carrier protein] <=> trans-Hexadec-2-enoyl-[acp] + H2O (R04544, EC 2.3.1.85, 4.2.1.-). Catalysed by fatty acid synthase, animal type: GSTEN00010858G001; 3-hydroxyacyl-thioester dehydratase, animal type: GSTEN00002197G001, GSTEN00003016G001.
Step 28: trans-Hexadec-2-enoyl-[acp] <=> Hexadecanoyl-[acp]. Hexadecanoyl-[acp] + NADP+ <=> trans-Hexadec-2-enoyl-[acp] + NADPH + H+ (R04970, EC 2.3.1.85, 1.3.1.-). Catalysed by fatty acid synthase, animal type: GSTEN00010858G001; mitochondrial enoyl-[acyl-carrier protein] reductase / trans-2-enoyl-CoA reductase: GSTEN00009565G001.

[beta-Oxidation (module M00087, complete in this genome)]
Step 1: Palmitoyl-CoA <=> trans-Hexadec-2-enoyl-CoA. Palmitoyl-CoA + FAD <=> trans-Hexadec-2-enoyl-CoA + FADH2 (R01279, EC 1.3.3.6, 1.3.8.7, 1.3.8.8, 1.3.8.9). Catalysed by acyl-CoA oxidase: GSTEN00006680G001, GSTEN00032511G001; acyl-CoA dehydrogenase: GSTEN00012133G001; long-chain-acyl-CoA dehydrogenase: GSTEN00015856G001; very long chain acyl-CoA dehydrogenase: GSTEN00019248G001.
Step 2: trans-Hexadec-2-enoyl-CoA <=> (S)-3-Hydroxyhexadecanoyl-CoA. (S)-3-Hydroxyhexadecanoyl-CoA <=> trans-Hexadec-2-enoyl-CoA + H2O (R04738, EC 4.2.1.17). Catalysed by enoyl-CoA hydratase: GSTEN00016494G001; enoyl-CoA hydratase / 3-hydroxyacyl-CoA dehydrogenase / 3,2-trans-enoyl-CoA isomerase: GSTEN00030532G001; enoyl-CoA hydratase / long-chain 3-hydroxyacyl-CoA dehydrogenase: GSTEN00035720G001.
Step 3: (S)-3-Hydroxyhexadecanoyl-CoA <=> 3-Oxopalmitoyl-CoA. (S)-3-Hydroxyhexadecanoyl-CoA + NAD+ <=> 3-Oxopalmitoyl-CoA + NADH + H+ (R04737, EC 1.1.1.211, 1.1.1.35). Catalysed by 3-hydroxyacyl-CoA dehydrogenase: GSTEN00033452G001; enoyl-CoA hydratase / 3-hydroxyacyl-CoA dehydrogenase / 3,2-trans-enoyl-CoA isomerase: GSTEN00030532G001; enoyl-CoA hydratase / long-chain 3-hydroxyacyl-CoA dehydrogenase: GSTEN00035720G001.
Step 4: 3-Oxopalmitoyl-CoA <=> Tetradecanoyl-CoA + Acetyl-CoA. Tetradecanoyl-CoA + Acetyl-CoA <=> CoA + 3-Oxopalmitoyl-CoA (R03991, EC 2.3.1.16). Catalysed by acetyl-CoA acyltransferase 2: GSTEN00029578G001; acetyl-CoA acyltransferase: GSTEN00024878G001.
Step 5: Tetradecanoyl-CoA <=> trans-Tetradec-2-enoyl-CoA. Tetradecanoyl-CoA + FAD <=> trans-Tetradec-2-enoyl-CoA + FADH2 (R03990, EC 1.3.3.6, 1.3.8.7, 1.3.8.8, 1.3.8.9). Catalysed by acyl-CoA oxidase: GSTEN00006680G001, GSTEN00032511G001; acyl-CoA dehydrogenase: GSTEN00012133G001; long-chain-acyl-CoA dehydrogenase: GSTEN00015856G001; very long chain acyl-CoA dehydrogenase: GSTEN00019248G001.
Step 6: trans-Tetradec-2-enoyl-CoA <=> (S)-3-Hydroxytetradecanoyl-CoA. (S)-3-Hydroxytetradecanoyl-CoA <=> trans-Tetradec-2-enoyl-CoA + H2O (R04740, EC 4.2.1.17). Catalysed by enoyl-CoA hydratase: GSTEN00016494G001; enoyl-CoA hydratase / 3-hydroxyacyl-CoA dehydrogenase / 3,2-trans-enoyl-CoA isomerase: GSTEN00030532G001; enoyl-CoA hydratase / long-chain 3-hydroxyacyl-CoA dehydrogenase: GSTEN00035720G001.
Step 7: (S)-3-Hydroxytetradecanoyl-CoA <=> 3-Oxotetradecanoyl-CoA. (S)-3-Hydroxytetradecanoyl-CoA + NAD+ <=> 3-Oxotetradecanoyl-CoA + NADH (R04739, EC 1.1.1.211, 1.1.1.35). Catalysed by 3-hydroxyacyl-CoA dehydrogenase: GSTEN00033452G001; enoyl-CoA hydratase / 3-hydroxyacyl-CoA dehydrogenase / 3,2-trans-enoyl-CoA isomerase: GSTEN00030532G001; enoyl-CoA hydratase / long-chain 3-hydroxyacyl-CoA dehydrogenase: GSTEN00035720G001.
Step 8: 3-Oxotetradecanoyl-CoA <=> Lauroyl-CoA + Acetyl-CoA. Lauroyl-CoA + Acetyl-CoA <=> CoA + 3-Oxotetradecanoyl-CoA (R03858, EC 2.3.1.16). Catalysed by acetyl-CoA acyltransferase 2: GSTEN00029578G001; acetyl-CoA acyltransferase: GSTEN00024878G001.
Step 9: Lauroyl-CoA <=> 2-trans-Dodecenoyl-CoA. Lauroyl-CoA + FAD <=> 2-trans-Dodecenoyl-CoA + FADH2 (R03857, EC 1.3.3.6, 1.3.8.7, 1.3.8.8). Catalysed by acyl-CoA oxidase: GSTEN00006680G001, GSTEN00032511G001; acyl-CoA dehydrogenase: GSTEN00012133G001; long-chain-acyl-CoA dehydrogenase: GSTEN00015856G001.
Step 10: 2-trans-Dodecenoyl-CoA <=> (S)-3-Hydroxydodecanoyl-CoA. (S)-3-Hydroxydodecanoyl-CoA <=> 2-trans-Dodecenoyl-CoA + H2O (R04170, EC 4.2.1.17). Catalysed by enoyl-CoA hydratase: GSTEN00016494G001; enoyl-CoA hydratase / 3-hydroxyacyl-CoA dehydrogenase / 3,2-trans-enoyl-CoA isomerase: GSTEN00030532G001; enoyl-CoA hydratase / long-chain 3-hydroxyacyl-CoA dehydrogenase: GSTEN00035720G001.
Step 11: (S)-3-Hydroxydodecanoyl-CoA <=> 3-Oxododecanoyl-CoA. (S)-3-Hydroxydodecanoyl-CoA + NAD+ <=> 3-Oxododecanoyl-CoA + NADH + H+ (R04741, EC 1.1.1.211, 1.1.1.35). Catalysed by 3-hydroxyacyl-CoA dehydrogenase: GSTEN00033452G001; enoyl-CoA hydratase / 3-hydroxyacyl-CoA dehydrogenase / 3,2-trans-enoyl-CoA isomerase: GSTEN00030532G001; enoyl-CoA hydratase / long-chain 3-hydroxyacyl-CoA dehydrogenase: GSTEN00035720G001.
Step 12: 3-Oxododecanoyl-CoA <=> Decanoyl-CoA + Acetyl-CoA. Decanoyl-CoA + Acetyl-CoA <=> CoA + 3-Oxododecanoyl-CoA (R04742, EC 2.3.1.16). Catalysed by acetyl-CoA acyltransferase 2: GSTEN00029578G001; acetyl-CoA acyltransferase: GSTEN00024878G001.
Step 13: Decanoyl-CoA <=> trans-Dec-2-enoyl-CoA. Decanoyl-CoA + FAD <=> trans-Dec-2-enoyl-CoA + FADH2 (R04754, EC 1.3.3.6, 1.3.8.7, 1.3.8.8). Catalysed by acyl-CoA oxidase: GSTEN00006680G001, GSTEN00032511G001; acyl-CoA dehydrogenase: GSTEN00012133G001; long-chain-acyl-CoA dehydrogenase: GSTEN00015856G001.
Step 14: trans-Dec-2-enoyl-CoA <=> (S)-Hydroxydecanoyl-CoA. (S)-Hydroxydecanoyl-CoA <=> trans-Dec-2-enoyl-CoA + H2O (R04744, EC 4.2.1.17). Catalysed by enoyl-CoA hydratase: GSTEN00016494G001; enoyl-CoA hydratase / 3-hydroxyacyl-CoA dehydrogenase / 3,2-trans-enoyl-CoA isomerase: GSTEN00030532G001; enoyl-CoA hydratase / long-chain 3-hydroxyacyl-CoA dehydrogenase: GSTEN00035720G001.
Step 15: (S)-Hydroxydecanoyl-CoA <=> 3-Oxodecanoyl-CoA. (S)-Hydroxydecanoyl-CoA + NAD+ <=> 3-Oxodecanoyl-CoA + NADH + H+ (R04743, EC 1.1.1.211, 1.1.1.35). Catalysed by 3-hydroxyacyl-CoA dehydrogenase: GSTEN00033452G001; enoyl-CoA hydratase / 3-hydroxyacyl-CoA dehydrogenase / 3,2-trans-enoyl-CoA isomerase: GSTEN00030532G001; enoyl-CoA hydratase / long-chain 3-hydroxyacyl-CoA dehydrogenase: GSTEN00035720G001.
Step 16: 3-Oxodecanoyl-CoA <=> Octanoyl-CoA + Acetyl-CoA. Octanoyl-CoA + Acetyl-CoA <=> CoA + 3-Oxodecanoyl-CoA (R03778, EC 2.3.1.16). Catalysed by acetyl-CoA acyltransferase 2: GSTEN00029578G001; acetyl-CoA acyltransferase: GSTEN00024878G001.
Step 17: Octanoyl-CoA <=> trans-Oct-2-enoyl-CoA. Octanoyl-CoA + FAD <=> trans-Oct-2-enoyl-CoA + FADH2 (R03777, EC 1.3.3.6, 1.3.8.7, 1.3.8.8). Catalysed by acyl-CoA oxidase: GSTEN00006680G001, GSTEN00032511G001; acyl-CoA dehydrogenase: GSTEN00012133G001; long-chain-acyl-CoA dehydrogenase: GSTEN00015856G001.
Step 18: trans-Oct-2-enoyl-CoA <=> (S)-3-Hydroxyoctanoyl-CoA. (S)-3-Hydroxyoctanoyl-CoA <=> trans-Oct-2-enoyl-CoA + H2O (R04746, EC 4.2.1.17). Catalysed by enoyl-CoA hydratase: GSTEN00016494G001; enoyl-CoA hydratase / 3-hydroxyacyl-CoA dehydrogenase / 3,2-trans-enoyl-CoA isomerase: GSTEN00030532G001; enoyl-CoA hydratase / long-chain 3-hydroxyacyl-CoA dehydrogenase: GSTEN00035720G001.
Step 19: (S)-3-Hydroxyoctanoyl-CoA <=> 3-Oxooctanoyl-CoA. (S)-3-Hydroxyoctanoyl-CoA + NAD+ <=> 3-Oxooctanoyl-CoA + NADH + H+ (R04745, EC 1.1.1.211, 1.1.1.35). Catalysed by 3-hydroxyacyl-CoA dehydrogenase: GSTEN00033452G001; enoyl-CoA hydratase / 3-hydroxyacyl-CoA dehydrogenase / 3,2-trans-enoyl-CoA isomerase: GSTEN00030532G001; enoyl-CoA hydratase / long-chain 3-hydroxyacyl-CoA dehydrogenase: GSTEN00035720G001.
Step 20: 3-Oxooctanoyl-CoA <=> Hexanoyl-CoA + Acetyl-CoA. Hexanoyl-CoA + Acetyl-CoA <=> CoA + 3-Oxooctanoyl-CoA (R04747, EC 2.3.1.16). Catalysed by acetyl-CoA acyltransferase 2: GSTEN00029578G001; acetyl-CoA acyltransferase: GSTEN00024878G001.
Step 21: Hexanoyl-CoA <=> trans-Hex-2-enoyl-CoA. Hexanoyl-CoA + FAD <=> trans-Hex-2-enoyl-CoA + FADH2 (R04751, EC 1.3.3.6, 1.3.8.1, 1.3.8.5, 1.3.8.7, 1.3.8.8). Catalysed by acyl-CoA oxidase: GSTEN00006680G001, GSTEN00032511G001; butyryl-CoA dehydrogenase: GSTEN00025379G001; acyl-CoA dehydrogenase: GSTEN00012133G001; long-chain-acyl-CoA dehydrogenase: GSTEN00015856G001; short-chain 2-methylacyl-CoA dehydrogenase: GSTEN00012530G001.
Step 22: trans-Hex-2-enoyl-CoA <=> (S)-Hydroxyhexanoyl-CoA. (S)-Hydroxyhexanoyl-CoA <=> trans-Hex-2-enoyl-CoA + H2O (R04749, EC 4.2.1.17). Catalysed by enoyl-CoA hydratase: GSTEN00016494G001; enoyl-CoA hydratase / 3-hydroxyacyl-CoA dehydrogenase / 3,2-trans-enoyl-CoA isomerase: GSTEN00030532G001; enoyl-CoA hydratase / long-chain 3-hydroxyacyl-CoA dehydrogenase: GSTEN00035720G001.
Step 23: (S)-Hydroxyhexanoyl-CoA <=> 3-Oxohexanoyl-CoA. (S)-Hydroxyhexanoyl-CoA + NAD+ <=> 3-Oxohexanoyl-CoA + NADH + H+ (R04748, EC 1.1.1.211, 1.1.1.35). Catalysed by 3-hydroxyacyl-CoA dehydrogenase: GSTEN00033452G001; enoyl-CoA hydratase / 3-hydroxyacyl-CoA dehydrogenase / 3,2-trans-enoyl-CoA isomerase: GSTEN00030532G001; enoyl-CoA hydratase / long-chain 3-hydroxyacyl-CoA dehydrogenase: GSTEN00035720G001.
Step 24: 3-Oxohexanoyl-CoA <=> Butanoyl-CoA + Acetyl-CoA. Acetyl-CoA + Butanoyl-CoA <=> CoA + 3-Oxohexanoyl-CoA (R01177, EC 2.3.1.16, 2.3.1.9). Catalysed by acetyl-CoA C-acetyltransferase: GSTEN00004923G001, GSTEN00023110G001; acetyl-CoA acyltransferase 2: GSTEN00029578G001; acetyl-CoA acyltransferase: GSTEN00024878G001.
Step 25: Butanoyl-CoA <=> Crotonoyl-CoA. Butanoyl-CoA + FAD <=> FADH2 + Crotonoyl-CoA (R01175, EC 1.3.3.6, 1.3.8.1, 1.3.8.7). Catalysed by acyl-CoA oxidase: GSTEN00006680G001, GSTEN00032511G001; butyryl-CoA dehydrogenase: GSTEN00025379G001; acyl-CoA dehydrogenase: GSTEN00012133G001; short-chain 2-methylacyl-CoA dehydrogenase: GSTEN00012530G001.
Step 26: Crotonoyl-CoA <=> (S)-3-Hydroxybutanoyl-CoA. (S)-3-Hydroxybutanoyl-CoA <=> Crotonoyl-CoA + H2O (R03026, EC 4.2.1.17). Catalysed by enoyl-CoA hydratase: GSTEN00016494G001; enoyl-CoA hydratase / 3-hydroxyacyl-CoA dehydrogenase / 3,2-trans-enoyl-CoA isomerase: GSTEN00030532G001; enoyl-CoA hydratase / long-chain 3-hydroxyacyl-CoA dehydrogenase: GSTEN00035720G001.
Step 27: (S)-3-Hydroxybutanoyl-CoA <=> Acetoacetyl-CoA. (S)-3-Hydroxybutanoyl-CoA + NAD+ <=> Acetoacetyl-CoA + NADH + H+ (R01975, EC 1.1.1.35). Catalysed by 3-hydroxyacyl-CoA dehydrogenase: GSTEN00033452G001; enoyl-CoA hydratase / 3-hydroxyacyl-CoA dehydrogenase / 3,2-trans-enoyl-CoA isomerase: GSTEN00030532G001.
Step 28: Acetoacetyl-CoA <=> Acetyl-CoA. 2 Acetyl-CoA <=> CoA + Acetoacetyl-CoA (R00238, EC 2.3.1.16, 2.3.1.9). Catalysed by acetyl-CoA C-acetyltransferase: GSTEN00004923G001, GSTEN00023110G001; acetyl-CoA acyltransferase 2: GSTEN00029578G001; acetyl-CoA acyltransferase: GSTEN00024878G001.

[Fatty acid elongation in mitochondria (module M00085, complete in this genome)]
Step 1: Acyl-CoA + Acetyl-CoA => 3-Oxoacyl-CoA. Acyl-CoA + Acetyl-CoA <=> CoA + 3-Oxoacyl-CoA (R00391, EC 2.3.1.16). Catalysed by acetyl-CoA acyltransferase 2: GSTEN00029578G001; acetyl-CoA acyltransferase: GSTEN00024878G001.
Step 2: 3-Oxoacyl-CoA => (3S)-3-Hydroxyacyl-CoA. (3S)-3-Hydroxyacyl-CoA + NAD+ <=> 3-Oxoacyl-CoA + NADH + H+ (R01778, EC 1.1.1.211, 1.1.1.35). Catalysed by 3-hydroxyacyl-CoA dehydrogenase: GSTEN00033452G001; enoyl-CoA hydratase / long-chain 3-hydroxyacyl-CoA dehydrogenase: GSTEN00035720G001.
Step 3: (3S)-3-Hydroxyacyl-CoA => trans-2,3-Dehydroacyl-CoA. (3S)-3-Hydroxyacyl-CoA <=> trans-2,3-Dehydroacyl-CoA + H2O (R02685, EC 4.2.1.17). Catalysed by enoyl-CoA hydratase: GSTEN00016494G001; enoyl-CoA hydratase / long-chain 3-hydroxyacyl-CoA dehydrogenase: GSTEN00035720G001.
Step 4: trans-2,3-Dehydroacyl-CoA => Acyl-CoA. Acyl-CoA + NADP+ <=> trans-2,3-Dehydroacyl-CoA + NADPH + H+ (R07162, EC 1.3.1.38). Catalysed by mitochondrial enoyl-[acyl-carrier protein] reductase / trans-2-enoyl-CoA reductase: GSTEN00009565G001.
Step 5: From the substrate of step 1: Butanoyl-CoA + Acetyl-CoA <=> 3-Oxohexanoyl-CoA. Reaction R01177 (GSTEN00004923G001, GSTEN00023110G001, GSTEN00029578G001, GSTEN00024878G001), as in step 24 of module M00087.
Step 6: 3-Oxohexanoyl-CoA <=> (S)-Hydroxyhexanoyl-CoA. Reaction R04748 (GSTEN00033452G001, GSTEN00030532G001, GSTEN00035720G001), as in step 23 of module M00087.
Step 7: (S)-Hydroxyhexanoyl-CoA <=> trans-Hex-2-enoyl-CoA. Reaction R04749 (GSTEN00016494G001, GSTEN00030532G001, GSTEN00035720G001), as in step 22 of module M00087.
Step 8: trans-Hex-2-enoyl-CoA <=> Hexanoyl-CoA. trans-Hex-2-enoyl-CoA + NADPH + H+ <=> Hexanoyl-CoA + NADP+ (R06985, EC 1.3.1.38). Catalysed by mitochondrial enoyl-[acyl-carrier protein] reductase / trans-2-enoyl-CoA reductase: GSTEN00009565G001.
Step 9: Hexanoyl-CoA + Acetyl-CoA <=> 3-Oxooctanoyl-CoA. Reaction R04747 (GSTEN00029578G001, GSTEN00024878G001), as in step 20 of module M00087.
Step 10: 3-Oxooctanoyl-CoA <=> (S)-3-Hydroxyoctanoyl-CoA. Reaction R04745 (GSTEN00033452G001, GSTEN00030532G001, GSTEN00035720G001), as in step 19 of module M00087.
Step 11: (S)-3-Hydroxyoctanoyl-CoA <=> trans-Oct-2-enoyl-CoA. Reaction R04746 (GSTEN00016494G001, GSTEN00030532G001, GSTEN00035720G001), as in step 18 of module M00087.
Step 12: trans-Oct-2-enoyl-CoA <=> Octanoyl-CoA. Octanoyl-CoA + NADP+ <=> trans-Oct-2-enoyl-CoA + NADPH + H+ (R03776, EC 1.3.1.38). Catalysed by mitochondrial enoyl-[acyl-carrier protein] reductase / trans-2-enoyl-CoA reductase: GSTEN00009565G001.
Step 13: Octanoyl-CoA + Acetyl-CoA <=> 3-Oxodecanoyl-CoA. Reaction R03778 (GSTEN00029578G001, GSTEN00024878G001), as in step 16 of module M00087.
Step 14: 3-Oxodecanoyl-CoA <=> (S)-Hydroxydecanoyl-CoA. Reaction R04743 (GSTEN00033452G001, GSTEN00030532G001, GSTEN00035720G001), as in step 15 of module M00087.
Step 15: (S)-Hydroxydecanoyl-CoA <=> trans-Dec-2-enoyl-CoA. Reaction R04744 (GSTEN00016494G001, GSTEN00030532G001, GSTEN00035720G001), as in step 14 of module M00087.
Step 16: trans-Dec-2-enoyl-CoA <=> Decanoyl-CoA. Decanoyl-CoA + NADP+ <=> trans-Dec-2-enoyl-CoA + NADPH + H+ (R04753, EC 1.3.1.38). Catalysed by mitochondrial enoyl-[acyl-carrier protein] reductase / trans-2-enoyl-CoA reductase: GSTEN00009565G001.
Step 17: Decanoyl-CoA + Acetyl-CoA <=> 3-Oxododecanoyl-CoA. Reaction R04742 (GSTEN00029578G001, GSTEN00024878G001), as in step 12 of module M00087.
Step 18: 3-Oxododecanoyl-CoA <=> (S)-3-Hydroxydodecanoyl-CoA. Reaction R04741 (GSTEN00033452G001, GSTEN00030532G001, GSTEN00035720G001), as in step 11 of module M00087.
Step 19: (S)-3-Hydroxydodecanoyl-CoA <=> 2-trans-Dodecenoyl-CoA. Reaction R04170 (GSTEN00016494G001, GSTEN00030532G001, GSTEN00035720G001), as in step 10 of module M00087.
Step 20: 2-trans-Dodecenoyl-CoA <=> Lauroyl-CoA. Lauroyl-CoA + NADP+ <=> 2-trans-Dodecenoyl-CoA + NADPH + H+ (R03856, EC 1.3.1.38). Catalysed by mitochondrial enoyl-[acyl-carrier protein] reductase / trans-2-enoyl-CoA reductase: GSTEN00009565G001.
Step 21: Lauroyl-CoA + Acetyl-CoA <=> 3-Oxotetradecanoyl-CoA. Reaction R03858 (GSTEN00029578G001, GSTEN00024878G001), as in step 8 of module M00087.
Step 22: 3-Oxotetradecanoyl-CoA <=> (S)-3-Hydroxytetradecanoyl-CoA. Reaction R04739 (GSTEN00033452G001, GSTEN00030532G001, GSTEN00035720G001), as in step 7 of module M00087.
Step 23: (S)-3-Hydroxytetradecanoyl-CoA <=> trans-Tetradec-2-enoyl-CoA. Reaction R04740 (GSTEN00016494G001, GSTEN00030532G001, GSTEN00035720G001), as in step 6 of module M00087.
Step 24: trans-Tetradec-2-enoyl-CoA <=> Tetradecanoyl-CoA. Tetradecanoyl-CoA + NADP+ <=> trans-Tetradec-2-enoyl-CoA + NADPH + H+ (R03989, EC 1.3.1.38). Catalysed by mitochondrial enoyl-[acyl-carrier protein] reductase / trans-2-enoyl-CoA reductase: GSTEN00009565G001.
Step 25: Tetradecanoyl-CoA + Acetyl-CoA <=> 3-Oxopalmitoyl-CoA. Reaction R03991 (GSTEN00029578G001, GSTEN00024878G001), as in step 4 of module M00087.
Step 26: 3-Oxopalmitoyl-CoA <=> (S)-3-Hydroxyhexadecanoyl-CoA. Reaction R04737 (GSTEN00033452G001, GSTEN00030532G001, GSTEN00035720G001), as in step 3 of module M00087.
Step 27: (S)-3-Hydroxyhexadecanoyl-CoA <=> trans-Hexadec-2-enoyl-CoA. Reaction R04738 (GSTEN00016494G001, GSTEN00030532G001, GSTEN00035720G001), as in step 2 of module M00087.
Step 28: trans-Hexadec-2-enoyl-CoA <=> Palmitoyl-CoA. Palmitoyl-CoA + NADP+ <=> trans-Hexadec-2-enoyl-CoA + NADPH + H+ (R01278, EC 1.3.1.38). Catalysed by mitochondrial enoyl-[acyl-carrier protein] reductase / trans-2-enoyl-CoA reductase: GSTEN00009565G001.

[Pentose phosphate pathway (Pentose phosphate cycle) (module M00004, complete in this genome)]
Step 1: beta-D-Glucose 6-phosphate <=> D-Glucono-1,5-lactone 6-phosphate. beta-D-Glucose 6-phosphate + NADP+ <=> D-Glucono-1,5-lactone 6-phosphate + NADPH + H+ (R02736, EC 1.1.1.363, 1.1.1.49). Catalysed by glucose-6-phosphate 1-dehydrogenase: GSTEN00023666G001, GSTEN00028122G001; hexose-6-phosphate dehydrogenase: GSTEN00027502G001. Alternatively: beta-D-Glucose 6-phosphate + NAD+ <=> D-Glucono-1,5-lactone 6-phosphate + NADH + H+ (R10907, EC 1.1.1.363). Catalysed by glucose-6-phosphate 1-dehydrogenase: GSTEN00023666G001, GSTEN00028122G001.
Step 2: D-Glucono-1,5-lactone 6-phosphate <=> 6-Phospho-D-gluconate. D-Glucono-1,5-lactone 6-phosphate + H2O <=> 6-Phospho-D-gluconate (R02035, EC 3.1.1.31). Catalysed by 6-phosphogluconolactonase: GSTEN00034363G001; hexose-6-phosphate dehydrogenase: GSTEN00027502G001.
Step 3: 6-Phospho-D-gluconate <=> D-Ribulose 5-phosphate. 6-Phospho-D-gluconate + NADP+ <=> D-Ribulose 5-phosphate + CO2 + NADPH + H+ (R01528, EC 1.1.1.44). Catalysed by 6-phosphogluconate dehydrogenase: GSTEN00028241G001. Alternatively: 6-Phospho-D-gluconate + NAD+ <=> D-Ribulose 5-phosphate + CO2 + NADH + H+ (R10221, EC 1.1.1.343). Catalysed by 6-phosphogluconate dehydrogenase: GSTEN00028241G001.
Step 4: D-Ribulose 5-phosphate <=> D-Xylulose 5-phosphate (R01529, EC 5.1.3.1). Catalysed by ribulose-phosphate 3-epimerase: GSTEN00026045G001.
Step 5: From the product of step 3: D-Ribulose 5-phosphate <=> D-Ribose 5-phosphate. D-Ribose 5-phosphate <=> D-Ribulose 5-phosphate (R01056, EC 5.3.1.6). Catalysed by ribose 5-phosphate isomerase A: GSTEN00019978G001.
Step 6: D-Ribose 5-phosphate + D-Xylulose 5-phosphate <=> Sedoheptulose 7-phosphate + D-Glyceraldehyde 3-phosphate. Sedoheptulose 7-phosphate + D-Glyceraldehyde 3-phosphate <=> D-Ribose 5-phosphate + D-Xylulose 5-phosphate (R01641, EC 2.2.1.1). Catalysed by transketolase: GSTEN00008263G001, GSTEN00022581G001, GSTEN00027384G001.
Step 7: Sedoheptulose 7-phosphate + D-Glyceraldehyde 3-phosphate <=> D-Erythrose 4-phosphate + D-Fructose 6-phosphate (R08575, EC 2.2.1.2). Catalysed by transaldolase: GSTEN00018137G001.
Step 8: D-Erythrose 4-phosphate + D-Xylulose 5-phosphate <=> D-Fructose 6-phosphate + D-Glyceraldehyde 3-phosphate. D-Fructose 6-phosphate + D-Glyceraldehyde 3-phosphate <=> D-Erythrose 4-phosphate + D-Xylulose 5-phosphate (R01067, EC 2.2.1.1). Catalysed by transketolase: GSTEN00008263G001, GSTEN00022581G001, GSTEN00027384G001.
Step 9: D-Fructose 6-phosphate <=> alpha-D-Glucose 6-phosphate. alpha-D-Glucose 6-phosphate <=> D-Fructose 6-phosphate (R13199, EC 5.3.1.9). Catalysed by glucose-6-phosphate isomerase: GSTEN00019912G001, GSTEN00036911G001, GSTEN00038547G001.
Step 10: alpha-D-Glucose 6-phosphate <=> beta-D-Glucose 6-phosphate (R02739, EC 5.3.1.9). Catalysed by glucose-6-phosphate isomerase: GSTEN00019912G001, GSTEN00036911G001, GSTEN00038547G001.

[Glycolysis (Embden-Meyerhof pathway), glucose => pyruvate (module M00001, complete in this genome)]
Step 1: alpha-D-Glucose <=> alpha-D-Glucose 6-phosphate. ATP + alpha-D-Glucose <=> ADP + alpha-D-Glucose 6-phosphate (R01786, EC 2.7.1.1, 2.7.1.2). Catalysed by hexokinase: GSTEN00004899G001, GSTEN00025792G001, GSTEN00025793G001, GSTEN00031116G001; glucokinase: GSTEN00029591G001. Alternatively: alpha-D-Glucose + ADP <=> alpha-D-Glucose 6-phosphate + AMP (R09085, EC 2.7.1.147). Catalysed by ADP-dependent glucokinase: GSTEN00016063G001, GSTEN00032818G001.
Step 2: alpha-D-Glucose 6-phosphate <=> D-Fructose 6-phosphate. Reaction R13199 (GSTEN00019912G001, GSTEN00036911G001, GSTEN00038547G001), as in step 9 of module M00004.
Step 3: D-Fructose 6-phosphate <=> D-Fructose 1,6-bisphosphate. ATP + D-Fructose 6-phosphate <=> ADP + D-Fructose 1,6-bisphosphate (R00756, EC 2.7.1.11). Catalysed by 6-phosphofructokinase 1: GSTEN00015248G001, GSTEN00016608G001, GSTEN00027238G001, GSTEN00028145G001, GSTEN00030519G001.
Step 4: D-Fructose 1,6-bisphosphate <=> Glycerone phosphate + D-Glyceraldehyde 3-phosphate (R01068, EC 4.1.2.13). Catalysed by fructose-bisphosphate aldolase, class I: GSTEN00000068G001, GSTEN00018960G001, GSTEN00026570G001, GSTEN00028308G001, GSTEN00030103G001.
Step 5: Glycerone phosphate <=> D-Glyceraldehyde 3-phosphate. D-Glyceraldehyde 3-phosphate <=> Glycerone phosphate (R01015, EC 5.3.1.1). Catalysed by triosephosphate isomerase (TIM): GSTEN00005289G001.
Step 6: D-Glyceraldehyde 3-phosphate <=> 3-Phospho-D-glyceroyl phosphate. D-Glyceraldehyde 3-phosphate + Orthophosphate + NAD+ <=> 3-Phospho-D-glyceroyl phosphate + NADH + H+ (R01061, EC 1.2.1.12). Catalysed by glyceraldehyde 3-phosphate dehydrogenase (phosphorylating): GSTEN00015338G001; glyceraldehyde-3-phosphate dehydrogenase (phosphorylating), spermatogenic: GSTEN00035345G001.
Step 7: 3-Phospho-D-glyceroyl phosphate <=> 3-Phospho-D-glycerate. ATP + 3-Phospho-D-glycerate <=> ADP + 3-Phospho-D-glyceroyl phosphate (R01512, EC 2.7.2.3). Catalysed by phosphoglycerate kinase: GSTEN00014631G001.
